model_delbrueckii_curado (saranicolesousa/S4WC): Fructose and mannose metabolism
Organism: an organism or community that the file does not name
13 reactions and 11 genes.
The model file names no subsystems; reactions are grouped by the subsystem or pathway that their identifiers have in BiGG, VMH, KEGG or MetaCyc, so a group may be only a fragment of its pathway.

- dATP(4-) + D-mannose => dADP(3-) + H+ + alpha-D-mannose 6-phosphate(2-) in the cytosol. ATP:D-mannose 6-phosphotransferase (2.7.1.1), encoded by CCE91559 or CCE92233.
- beta-D-fructofuranose 6-phosphate(2-) <=> alpha-D-mannose 6-phosphate(2-) in the cytosol. D-mannose-6-phosphate aldose-ketose-isomerase (5.3.1.8), encoded by CCE94169.
- alpha-D-mannose 6-phosphate(2-) <=> alpha-D-mannose 1-phosphate(2-) in the cytosol. D-mannose 6-phosphate 1.6-phosphomutase (5.4.2.8), encoded by CCE90921.
- GTP(4-) + H+ + alpha-D-mannose 1-phosphate(2-) => GDP-alpha-D-mannose(2-) + diphosphate(3-) in the cytosol. GTP:D-mannose-1-phosphate guanylyltransferase (2.7.7.13), encoded by CCE92383.
- ATP(4-) + D-mannose => ADP(3-) + H+ + alpha-D-mannose 6-phosphate(2-) in the cytosol. ATP:D-mannose 6-phosphotransferase (2.7.1.1|2.7.1.7), encoded by CCE91559 or CCE92233.
- ATP(4-) + D-glyceraldehyde => ADP(3-) + D-glyceraldehyde 3-phosphate(2-) + H+ in the cytosol. ATP:D-glyceraldehyde 3-phosphotransferase (2.7.1.28), encoded by CCE90907 or CCE91668.
- Chitin monomer + water => N-acetyl-D-glucosamine in the cytosol. chitinase (3.2.1.14), encoded by CCE91844.
- D-fructose + H+ + NADPH(4-) => D-mannitol + NADP(3-) in the cytosol. D-Mannitol:NAD+ 2-oxidoreductase (1.1.1.11|1.1.1.67), encoded by CCE92827. Closed in the default model.
- D-mannitol + NAD(1-) <=> D-fructose + H+ + NADH(2-) in the cytosol. D-Mannitol:NAD+ 2-oxidoreductase (1.1.1.67), encoded by CCE92827.
- D-fructose + H+ + NADH(2-) => NAD(1-) + D-sorbitol in the cytosol. D-Glucitol:NAD+ 2-oxidoreductase (1.1.1.14|1.1.1.15), encoded by CCE90928. Closed in the default model.
- ATP(4-) + D-fructose => ADP(3-) + beta-D-fructofuranose 6-phosphate(2-) + H+ in the cytosol. ATP:D-fructose 6-phosphotransferase (2.7.1.1|2.7.1.4), encoded by CCE91559 or CCE92233.
- ATP(4-) + beta-D-fructofuranose 6-phosphate(2-) => ADP(3-) + beta-D-fructofuranose 2,6-bisphosphate(4-) + H+ in the cytosol. ATP:D-fructose-6-phosphate 2-phosphotransferase (2.7.1.105), encoded by CCE92233 or CCE91559.
- beta-D-fructofuranose 2,6-bisphosphate(4-) + water => beta-D-fructofuranose 6-phosphate(2-) + hydrogenphosphate in the cytosol. D-Fructose-2.6-bisphosphate 2-phosphohydrolase (3.1.3.46) (EC 3.1.3.54), encoded by CCE91857.

Genes: CCE92827, CCE91559, CCE92233, CCE90907, CCE91668, CCE92383, CCE91857, CCE91844, CCE94169, CCE90921, CCE90928